A KEGG organism pathway
Organism: Devosia sp. D6-9 (Prokaryotes > Bacteria > Alphaproteobacteria > Devosia)
Projected from a reference pathway through KEGG orthologs, so not all of it need apply to this organism.
Only part of this genome's gene assignments is listed here.

Interactions and regulation (reference wiring, genes placed by orthology)
  Key: -> activation, -| inhibition, => induced expression, =| repressed expression, --- binding, -+- dissociation, ..> indirect effect, -/- lost interaction, ... state change.
  GHV40_02355 [cheA] -> cheB (phosphorylation)
  the complex of GHV40_09315 [fliN] + fliM + fliG ..> motA
  D-Ribose -> GHV40_01275 [rbsB]

Genes
  fliG (GHV40_04720): flagellar motor switch protein FliG [K02410]
  fliM (GHV40_08325): flagellar motor switch protein FliM [K02416]
  GHV40_09315: flagellar motor switch protein FliN [K02417]
  motA (GHV40_04475): flagellar motor stator protein MotA [K02556]
  GHV40_02355: chemotaxis protein CheA [K03407; EC 2.7.13.3]
  GHV40_02370: chemotaxis protein CheD [K03411; EC 3.5.1.44]
  cheB (GHV40_02385): two-component system, chemotaxis family, protein-glutamate methylesterase/glutaminase [K03412; EC 3.1.1.61, 3.5.1.44]
  GHV40_01275: substrate-binding domain-containing protein [K10439]

The pathway described above: Bacterial chemotaxis - Devosia sp. D6-9
KEGG pathway devd02030
Class: Cellular Processes > Cell motility
